Glycine, serine, alanine, and threonine metabolism in Streptococcus agalactiae GB00901
Subsystem of AGORA2 Streptococcus agalactiae GB00901, a genome-scale metabolic model of Streptococcus agalactiae GB00901, version 2.01. It holds 17 reactions and 19 genes.

reaction | equation | compartment | EC | gene rule | PMID
ALSAR: O3-Acetyl-L-serine acetate-lyase (adding 3,4-dihydroxypyridin-1-yl) | 3,4-Dihydroxypyridine + O-Acetyl-L-serine <-> 3-(3,4-Dihydroxypyridin-1-yl)-L-alanine + Acetate + 2 proton | cytosol | - | SAG0353_RS113555 or WP_000262515.1 | -
ASPKi: aspartate kinase, irreversible | L-aspartate + ATP -> 4-Phospho-L-aspartate + ADP | cytosol | - | 1154944.3.1.peg | -
ASAD: aspartate-semialdehyde dehydrogenase | L-Aspartate 4-semialdehyde + Nicotinamide adenine dinucleotide phosphate + hydrogenphosphate <-> 4-Phospho-L-aspartate + proton + Nicotinamide adenine dinucleotide phosphate - reduced | cytosol | 1.2.1.11 | 1154944.3.2202_2.peg | -
CHOLD: choline dehydrogenase | Choline + Nicotinamide adenine dinucleotide -> betaine aldehyde + proton + Nicotinamide adenine dinucleotide - reduced | cytosol | 1.1.1.-, 1.1.1.1 | SAG0353_RS113120 or SAG0353_RS118550 or SAG0353_RS118545 or QOR44_RS07990 | -
GCCb: glycine cleavage complex | S-Aminomethyldihydrolipoylprotein + 5,6,7,8-Tetrahydrofolate -> Dihydrolipolprotein + 5,10-Methylenetetrahydrofolate + Ammonium | cytosol | 2.1.2.10 | WP_000685109.1 or SAG0353_RS118675 | -
GHMT2r: Glycine Hydroxymethyltransferase, Reversible | L-serine + 5,6,7,8-Tetrahydrofolate <-> Glycine + Water + 5,10-Methylenetetrahydrofolate | cytosol | 2.1.2.1 | 1154944.3.100.peg | -
THRAr: Threonine Aldolase | L-threonine <-> Acetaldehyde + Glycine | cytosol | 4.1.2.5 | 1154944.3.242.peg | -
GLYD: glycerate dehydrogenase | proton + 3-hydroxypyruvate + Nicotinamide adenine dinucleotide - reduced <-> D-glycerate + Nicotinamide adenine dinucleotide | cytosol | 1.1.1.29 | SAG0353_RS120725 or SAG0353_RS120725 or SAG0353_RS120725 | -
GLYDy: Glycerate dehydrogenase (NADP) | proton + 3-hydroxypyruvate + Nicotinamide adenine dinucleotide phosphate - reduced <-> D-glycerate + Nicotinamide adenine dinucleotide phosphate | cytosol | 1.1.1.79, 1.1.1.81 | SAG0353_RS120725 or SAG0353_RS120725 | -
HSDx: homoserine dehydrogenase (NADH) | L-homoserine + Nicotinamide adenine dinucleotide <-> L-Aspartate 4-semialdehyde + proton + Nicotinamide adenine dinucleotide - reduced | cytosol | 1.1.1.3 | 1154944.3.1823.peg | -
HSDy: homoserine dehydrogenase (NADPH) | L-homoserine + Nicotinamide adenine dinucleotide phosphate <-> L-Aspartate 4-semialdehyde + proton + Nicotinamide adenine dinucleotide phosphate - reduced | cytosol | 1.1.1.3 | 1154944.3.1823.peg | -
HSK: homoserine kinase | ATP + L-homoserine -> ADP + proton + O-phosphonato-L-homoserine(2-) | cytosol | 2.7.1.39 | 1154944.3.1824_6.peg | -
THRS: Threonine Synthase | Water + O-phosphonato-L-homoserine(2-) -> hydrogenphosphate + L-threonine | cytosol | 4.2.3.1 | 1154944.3.748.peg | -
THRD_L: L-Threonine Deaminase | L-threonine -> 2-Oxobutanoate + Ammonium | cytosol | 4.3.1.19 | - | -
PGCDr: 3-Phospho-D-glycerateNAD+ 2-oxidoreductase | 3-Phospho-D-glycerate + Nicotinamide adenine dinucleotide <-> 3-phosphonatooxypyruvate(3-) + proton + Nicotinamide adenine dinucleotide - reduced | cytosol | 1.1.1.95 | 1154944.3.1223.peg | -
PSERT: Phosphoserine Transaminase | 3-phosphonatooxypyruvate(3-) + L-glutamate -> 2-Oxoglutarate + O-Phospho-L-serine | cytosol | 2.6.1.52 | 1154944.3.1221_2.peg | -
PSP_L: Phosphoserine Phosphatase (L-Serine) | Water + O-Phospho-L-serine -> hydrogenphosphate + L-serine | cytosol | 3.1.3.3 | 1154944.3.2049_4.peg | -

Genes: SAG0353_RS113555, WP_000262515.1, 1154944.3.2202_2.peg, 1154944.3.1.peg, SAG0353_RS113120, SAG0353_RS118550, SAG0353_RS118545, QOR44_RS07990, WP_000685109.1, SAG0353_RS118675, 1154944.3.100.peg, SAG0353_RS120725, 1154944.3.1823.peg, 1154944.3.1824_6.peg, 1154944.3.1223.peg, 1154944.3.1221_2.peg, 1154944.3.2049_4.peg, 1154944.3.242.peg, 1154944.3.748.peg